AGORA2 Salmonella enterica subsp enterica serovar Enteritidis str CDC 2010K 1729: genome-scale metabolic model of Salmonella enterica subsp enterica serovar Enteritidis str CDC 2010K 1729 (version 2.01)
AGORA2 reconstructs the metabolism of human-associated microbes: drafts from KBase/ModelSEED refined with the DEMETER pipeline (Heinken et al. 2023, PMID 36658342).

The model has 1882 reactions, 1537 metabolites and 945 genes. Metabolites by compartment: cytosol 1161, extracellular space 188, periplasm 188.

Subsystems (reactions, genes):
- Transport, periplasmatic: 406, 0
- Exchange/demand reaction: 206, 102
- Glycerophospholipid metabolism: 189, 26
- Fatty acid synthesis: 127, 8
- Nucleotide interconversion: 75, 42
- Vitamin B12 metabolism: 36, 28
- Glycolysis/gluconeogenesis: 35, 36
- Cell wall biosynthesis: 35, 23
- Arginine and proline metabolism: 33, 32
- Valine, leucine, and isoleucine metabolism: 31, 33
- Reactions with no subsystem: 31, 17
- Lipopolysaccharide biosynthesis: 30, 24
- Pentose phosphate pathway: 28, 30
- Ubiquinone and other terpenoid-quinone biosynthesis: 24, 18
- Pyruvate metabolism: 24, 33
- Folate metabolism: 23, 18
- Pyrimidine synthesis: 23, 17
- Citric acid cycle: 22, 33
- Methionine and cysteine metabolism: 20, 22
- Starch and sucrose metabolism: 20, 13
- Fructose and mannose metabolism: 19, 20
- Peptide metabolism: 18, 7
- Glycine, serine, alanine, and threonine metabolism: 18, 24
- NAD metabolism: 18, 17
- Biotin metabolism: 17, 9
- Histidine metabolism: 17, 15
- Pentose and glucuronate interconversions: 16, 18
- Aminosugar metabolism: 16, 16
- Lysine metabolism: 15, 12
- Terpenoid backbone biosynthesis: 15, 9
- Tyrosine metabolism: 14, 17
- Vitamin B6 metabolism: 13, 13
- Purine catabolism: 13, 12
- Purine synthesis: 13, 12
- Thiamine metabolism: 13, 14
- Vitamin B2 metabolism: 13, 13
- CoA synthesis: 12, 11
- Pyrimidine catabolism: 12, 8
- Propanoate metabolism: 11, 17
- Drug metabolism: 11, 2
- Phenylalanine metabolism: 11, 21
- Glyoxylate and dicarboxylate metabolism: 11, 21
- Butanoate metabolism: 10, 10
- Fatty acid oxidation: 10, 7
- Alanine and aspartate metabolism: 10, 17
- Glutamate metabolism: 9, 13
- Tryptophan metabolism: 9, 12
- Heme synthesis: 9, 8
- Galactose metabolism: 9, 10
- Glutathione metabolism: 8, 12
- Urea cycle: 7, 10
- Ascorbate and aldarate metabolism: 6, 4
- Sulfur metabolism: 6, 8
- Unassigned: 6, 12
- Others: 5, 6
- Beta-alanine metabolism: 4, 3
- Nucleotide salvage pathway: 4, 4
- Cholesterol metabolism: 4, 3
- Tetrahydrobiopterin metabolism: 3, 2
- Plant polysaccharide degradation: 3, 1
- Inositol phosphate metabolism: 3, 1
- Nitrogen metabolism: 3, 2
- ROS detoxification: 3, 7
- Biosynthesis of siderophore group nonribosomal peptides: 2, 2
- Nucleotide sugar metabolism: 2, 5
- tRNA Charging: 2, 2
- Carbon fixation pathways in prokaryotes: 1, 2
- Phosphonate and phosphinate metabolism: 1, 1
- Aminobenzoate degradation: 1, 2
- Transport, extracellular: 1, 0
- Miscellaneous: 1, 2
- Squalene and cholesterol synthesis: 1, 1
- Aminophosphonate metabolism: 1, 1
- Oxidative phosphorylation: 1, 1
- Lipoate metabolism: 1, 2
- Selenoamino acid metabolism: 1, 1
- Naphthalene degradation: 1, 1